1946016.0 (lanl/friendlyNets): D-Glutamine and D-glutamate metabolism
Organism: Alistipes sp. UBA936
3 reactions and 3 genes.
The model file names no subsystems; reactions are grouped by the subsystem or pathway that their identifiers have in BiGG, VMH, KEGG or MetaCyc, so a group may be only a fragment of its pathway.

reaction | equation | compartment | EC | gene rule | PMID
rxn02286_c0: UDP-N-acetylmuramate:L-alanine ligase (ADP-forming) | UDP-MurNAc + ATP + L-Alanine => UDP-N-acetylmuramoyl-L-alanine + ADP + Phosphate + H+ | cytosol | 6.3.2.8 | MCX4301210.1 | -
rxn02008_c0: UDP-N-acetylmuramoyl-L-alanine:D-glutamate ligase(ADP-forming) | D-Glutamate + ATP + UDP-N-acetylmuramoyl-L-alanine => ADP + Phosphate + H+ + UDP-N-acetylmuramoyl-L-alanyl-D-glutamate | cytosol | 6.3.2.9 | MCX4302090.1 | -
rxn00193_c0: glutamate racemase | L-Glutamate <=> D-Glutamate | cytosol | 5.1.1.3 | MCX4300776.1 | -